# alpha-Linolenic acid metabolism - Pseudomonas sp. LPH1
KEGG pathway pslp00592
Organism: Pseudomonas sp. LPH1 (Prokaryotes > Bacteria > other Gammaproteobacteria > Pseudomonas)
Derived from the reference map by orthology, which does not show that the pathway is active here.
Only part of this genome's gene assignments is listed here.
Class: Metabolism > Lipid metabolism

## Reactions
* 3-Oxo-OPC8-CoA => OPC6-CoA. OPC6-CoA + Acetyl-CoA <=> CoA + 3-Oxo-OPC8-CoA (R07891, EC 2.3.1.16). Catalysed by acetyl-CoA acyltransferase: BHQ29_06015.
* 3-Oxo-OPC6-CoA => OPC4-CoA. OPC4-CoA + Acetyl-CoA <=> CoA + 3-Oxo-OPC6-CoA (R07895, EC 2.3.1.16). Catalysed by acetyl-CoA acyltransferase: BHQ29_06015.
* 3-Oxo-OPC4-CoA => (+)-7-Isojasmonic acid CoA. (+)-7-Isojasmonic acid CoA + Acetyl-CoA <=> CoA + 3-Oxo-OPC4-CoA (R07899, EC 2.3.1.16). Catalysed by acetyl-CoA acyltransferase: BHQ29_06015.
